Nicotinate and nicotinamide metabolism in an organism or community that the file does not name
Subsystem of SRR9222121.asm1 (Gibbons-Lab/2021_microbiome_course_data), a genome-scale metabolic model of an organism or community that the file does not name. It holds 3 reactions and 3 genes.
The model file names no subsystems; reactions are grouped by the subsystem or pathway that their identifiers have in BiGG, VMH, KEGG or MetaCyc, so a group may be only a fragment of its pathway.

1. L-aspartate oxidase, EC 1.4.1.21
   L-Aspartate + NAD+ → 2 H+ + Iminoaspartate + NADH  (cytosol)
   Genes: k141_301_3

2. L-aspartate oxidase, EC 1.4.1.21
   L-Aspartate + NADP+ → 2 H+ + Iminoaspartate + NADPH  (cytosol)
   Genes: k141_301_3

3. NAPRTase (rev), EC 2.4.2.11
   H+ + Nicotinate + 5-Phospho-alpha-D-ribose 1-diphosphate ⇌ Nicotinate D-ribonucleotide + Diphosphate  (cytosol)
   Genes: k141_1182_1 or k141_604_68

Genes: k141_301_3, k141_1182_1, k141_604_68